A KEGG organism pathway
Organism: Paracoccus yeei (Prokaryotes > Bacteria > Alphaproteobacteria > Paracoccus)
The steps and any description are KEGG's general ones. This genome's genes are matched to them by orthology.

[Reaction sequence 1]
Step 1: Pyruvate => (S)-2-Acetolactate. (S)-2-Acetolactate + CO2 <=> 2 Pyruvate (R00226, EC 2.2.1.6). Catalysed by acetolactate synthase I/II/III large subunit: A6J80_06140, A6J80_14610; acetolactate synthase I/III small subunit: A6J80_14605.
Step 2: (S)-2-Acetolactate <=> 3-Hydroxy-3-methyl-2-oxobutanoic acid (R05071, EC 1.1.1.86). Catalysed by ketol-acid reductoisomerase: A6J80_19310.
Step 3: 3-Hydroxy-3-methyl-2-oxobutanoic acid => (R)-2,3-Dihydroxy-3-methylbutanoate. (R)-2,3-Dihydroxy-3-methylbutanoate + NADP+ <=> 3-Hydroxy-3-methyl-2-oxobutanoic acid + NADPH + H+ (R04440, EC 1.1.1.86). Catalysed by ketol-acid reductoisomerase: A6J80_19310.
- Alternative to steps 2-3: (S)-2-Acetolactate => (R)-2,3-Dihydroxy-3-methylbutanoate. (R)-2,3-Dihydroxy-3-methylbutanoate + NADP+ <=> (S)-2-Acetolactate + NADPH + H+ (R04439, EC 1.1.1.86). Catalysed by ketol-acid reductoisomerase: A6J80_19310.
Step 4: (R)-2,3-Dihydroxy-3-methylbutanoate => 3-Methyl-2-oxobutanoic acid. (R)-2,3-Dihydroxy-3-methylbutanoate <=> 3-Methyl-2-oxobutanoic acid + H2O (R04441, EC 4.2.1.9). Catalysed by dihydroxy-acid dehydratase: A6J80_00465.
Step 5: 3-Methyl-2-oxobutanoic acid <=> L-Valine. L-Valine + 2-Oxoglutarate <=> 3-Methyl-2-oxobutanoic acid + L-Glutamate (R01214, EC 2.6.1.42). Catalysed by branched-chain amino acid aminotransferase: A6J80_11520, A6J80_20565.
Step 6: New starting compound: 2-Oxobutanoate => (S)-2-Aceto-2-hydroxybutanoate. Pyruvate + 2-Oxobutanoate <=> (S)-2-Aceto-2-hydroxybutanoate + CO2 (R08648, EC 2.2.1.6). Catalysed by acetolactate synthase I/II/III large subunit: A6J80_06140, A6J80_14610; acetolactate synthase I/III small subunit: A6J80_14605.
Step 7: (S)-2-Aceto-2-hydroxybutanoate <=> (R)-3-Hydroxy-3-methyl-2-oxopentanoate (R05069, EC 1.1.1.86). Catalysed by ketol-acid reductoisomerase: A6J80_19310.
Step 8: (R)-3-Hydroxy-3-methyl-2-oxopentanoate => (R)-2,3-Dihydroxy-3-methylpentanoate. (R)-2,3-Dihydroxy-3-methylpentanoate + NADP+ <=> (R)-3-Hydroxy-3-methyl-2-oxopentanoate + NADPH + H+ (R05068, EC 1.1.1.86). Catalysed by ketol-acid reductoisomerase: A6J80_19310.
Step 9: (R)-2,3-Dihydroxy-3-methylpentanoate => (S)-3-Methyl-2-oxopentanoic acid. (R)-2,3-Dihydroxy-3-methylpentanoate <=> (S)-3-Methyl-2-oxopentanoic acid + H2O (R05070, EC 4.2.1.9). Catalysed by dihydroxy-acid dehydratase: A6J80_00465.
Step 10: (S)-3-Methyl-2-oxopentanoic acid <=> L-Isoleucine. L-Isoleucine + 2-Oxoglutarate <=> (S)-3-Methyl-2-oxopentanoic acid + L-Glutamate (R02199, EC 2.6.1.42). Catalysed by branched-chain amino acid aminotransferase: A6J80_11520, A6J80_20565.

[Reaction sequence 2]
Step 1: L-Aspartate => 4-Phospho-L-aspartate. ATP + L-Aspartate <=> ADP + 4-Phospho-L-aspartate (R00480, EC 2.7.2.4). Catalysed by aspartate kinase: A6J80_15395.
Step 2: 4-Phospho-L-aspartate => L-Aspartate 4-semialdehyde. L-Aspartate 4-semialdehyde + Orthophosphate + NADP+ <=> 4-Phospho-L-aspartate + NADPH + H+ (R02291, EC 1.2.1.11). Catalysed by aspartate-semialdehyde dehydrogenase: A6J80_09410.
Step 3: L-Aspartate 4-semialdehyde => (2S,4S)-4-Hydroxy-2,3,4,5-tetrahydrodipicolinate. L-Aspartate 4-semialdehyde + Pyruvate <=> (2S,4S)-4-Hydroxy-2,3,4,5-tetrahydrodipicolinate + H2O (R10147, EC 4.3.3.7). Catalysed by 4-hydroxy-tetrahydrodipicolinate synthase: A6J80_06705, A6J80_14405, A6J80_19530, A6J80_19730.
Step 4: (2S,4S)-4-Hydroxy-2,3,4,5-tetrahydrodipicolinate => 2,3,4,5-Tetrahydrodipicolinate. 2,3,4,5-Tetrahydrodipicolinate + NAD+ + H2O <=> (2S,4S)-4-Hydroxy-2,3,4,5-tetrahydrodipicolinate + NADH + H+ (R04198, EC 1.17.1.8). Catalysed by 4-hydroxy-tetrahydrodipicolinate reductase: A6J80_09510. Alternatively: 2,3,4,5-Tetrahydrodipicolinate + NADP+ + H2O <=> (2S,4S)-4-Hydroxy-2,3,4,5-tetrahydrodipicolinate + NADPH + H+ (R04199, EC 1.17.1.8). Catalysed by 4-hydroxy-tetrahydrodipicolinate reductase: A6J80_09510.
Step 5: 2,3,4,5-Tetrahydrodipicolinate => N-Succinyl-2-L-amino-6-oxoheptanedioate. Succinyl-CoA + 2,3,4,5-Tetrahydrodipicolinate + H2O <=> CoA + N-Succinyl-2-L-amino-6-oxoheptanedioate (R04365, EC 2.3.1.117). Catalysed by 2,3,4,5-tetrahydropyridine-2,6-dicarboxylate N-succinyltransferase: dapD (A6J80_12200).
Step 6: N-Succinyl-2-L-amino-6-oxoheptanedioate => N-Succinyl-LL-2,6-diaminoheptanedioate. N-Succinyl-LL-2,6-diaminoheptanedioate + 2-Oxoglutarate <=> N-Succinyl-2-L-amino-6-oxoheptanedioate + L-Glutamate (R04475, EC 2.6.1.17). Catalysed by acetylornithine/N-succinyldiaminopimelate aminotransferase: A6J80_07355.
Step 7: N-Succinyl-LL-2,6-diaminoheptanedioate => LL-2,6-Diaminoheptanedioate. N-Succinyl-LL-2,6-diaminoheptanedioate + H2O <=> Succinate + LL-2,6-Diaminoheptanedioate (R02734, EC 3.5.1.18). Catalysed by succinyl-diaminopimelate desuccinylase: A6J80_04760.
Step 8: LL-2,6-Diaminoheptanedioate <=> meso-2,6-Diaminoheptanedioate (R02735, EC 5.1.1.7). Catalysed by diaminopimelate epimerase: A6J80_08330.
Step 9: meso-2,6-Diaminoheptanedioate => L-Lysine. meso-2,6-Diaminoheptanedioate <=> L-Lysine + CO2 (R00451, EC 4.1.1.20). Catalysed by diaminopimelate decarboxylase: lysA (A6J80_07260), A6J80_19090.

[Reaction sequence 3]
Step 1: Phosphoenolpyruvate + D-Erythrose 4-phosphate => 2-Dehydro-3-deoxy-D-arabino-heptonate 7-phosphate. Phosphoenolpyruvate + D-Erythrose 4-phosphate + H2O <=> 2-Dehydro-3-deoxy-D-arabino-heptonate 7-phosphate + Orthophosphate (R01826, EC 2.5.1.54). Catalysed by 3-deoxy-7-phosphoheptulonate synthase: A6J80_18975.
Step 2: 2-Dehydro-3-deoxy-D-arabino-heptonate 7-phosphate => 3-Dehydroquinate. 2-Dehydro-3-deoxy-D-arabino-heptonate 7-phosphate <=> 3-Dehydroquinate + Orthophosphate (R03083, EC 4.2.3.4). Catalysed by 3-dehydroquinate synthase: A6J80_19125.
Step 3: 3-Dehydroquinate => 3-Dehydroshikimate. 3-Dehydroquinate <=> 3-Dehydroshikimate + H2O (R03084, EC 4.2.1.10). Catalysed by 3-dehydroquinate dehydratase II: aroQ (A6J80_09985).
Step 4: 3-Dehydroshikimate => Shikimate. Shikimate + NADP+ <=> 3-Dehydroshikimate + NADPH + H+ (R02413, EC 1.1.1.25). Catalysed by shikimate dehydrogenase: A6J80_09580, A6J80_13580.
Step 5: Shikimate => Shikimate 3-phosphate. ATP + Shikimate <=> ADP + Shikimate 3-phosphate (R02412, EC 2.7.1.71). Catalysed by shikimate kinase: A6J80_19130.
Step 6: Shikimate 3-phosphate => 5-O-(1-Carboxyvinyl)-3-phosphoshikimate. Phosphoenolpyruvate + Shikimate 3-phosphate <=> Orthophosphate + 5-O-(1-Carboxyvinyl)-3-phosphoshikimate (R03460, EC 2.5.1.19). Catalysed by 3-phosphoshikimate 1-carboxyvinyltransferase: aroA (A6J80_15565).
Step 7: 5-O-(1-Carboxyvinyl)-3-phosphoshikimate => Chorismate. 5-O-(1-Carboxyvinyl)-3-phosphoshikimate <=> Chorismate + Orthophosphate (R01714, EC 4.2.3.5). Catalysed by chorismate synthase: A6J80_14670.

[Reaction sequence 4]
Step 1: Chorismate => Anthranilate. Chorismate + Ammonia <=> Anthranilate + Pyruvate + H2O (R00985, EC 4.1.3.27). Catalysed by anthranilate synthase component I: A6J80_15210; anthranilate synthase component II: A6J80_15190. Alternatively: Chorismate + L-Glutamine <=> Anthranilate + Pyruvate + L-Glutamate (R00986, EC 4.1.3.27). Catalysed by anthranilate synthase component I: A6J80_15210; anthranilate synthase component II: A6J80_15190.
Step 2: Anthranilate => N-(5-Phospho-D-ribosyl)anthranilate. N-(5-Phospho-D-ribosyl)anthranilate + Diphosphate <=> Anthranilate + 5-Phospho-alpha-D-ribose 1-diphosphate (R01073, EC 2.4.2.18). Catalysed by anthranilate phosphoribosyltransferase: trpD (A6J80_15185).
Step 3: N-(5-Phospho-D-ribosyl)anthranilate <=> 1-(2-Carboxyphenylamino)-1-deoxy-D-ribulose 5-phosphate (R03509, EC 5.3.1.24). Catalysed by phosphoribosylanthranilate isomerase: A6J80_02510.
Step 4: 1-(2-Carboxyphenylamino)-1-deoxy-D-ribulose 5-phosphate => Indoleglycerol phosphate. 1-(2-Carboxyphenylamino)-1-deoxy-D-ribulose 5-phosphate <=> Indoleglycerol phosphate + CO2 + H2O (R03508, EC 4.1.1.48). Catalysed by indole-3-glycerol phosphate synthase: A6J80_15175.
Step 5: Indoleglycerol phosphate => L-Tryptophan. L-Serine + Indoleglycerol phosphate <=> L-Tryptophan + D-Glyceraldehyde 3-phosphate + H2O (R02722, EC 4.2.1.20). Catalysed by tryptophan synthase alpha chain: A6J80_08555; tryptophan synthase beta chain: trpB (A6J80_02505).

[Reaction sequence 5]
Step 1: Glycerone phosphate <=> D-Glyceraldehyde 3-phosphate. D-Glyceraldehyde 3-phosphate <=> Glycerone phosphate (R01015, EC 5.3.1.1). Catalysed by triosephosphate isomerase (TIM): A6J80_14330.
Step 2: D-Glyceraldehyde 3-phosphate <=> 3-Phospho-D-glyceroyl phosphate. D-Glyceraldehyde 3-phosphate + Orthophosphate + NAD+ <=> 3-Phospho-D-glyceroyl phosphate + NADH + H+ (R01061, EC 1.2.1.12). Catalysed by glyceraldehyde 3-phosphate dehydrogenase (phosphorylating): gap (A6J80_04470).
Step 3: 3-Phospho-D-glyceroyl phosphate <=> 3-Phospho-D-glycerate. ATP + 3-Phospho-D-glycerate <=> ADP + 3-Phospho-D-glyceroyl phosphate (R01512, EC 2.7.2.3). Catalysed by phosphoglycerate kinase: pgk (A6J80_06505).
Step 4: 3-Phospho-D-glycerate <=> 2-Phospho-D-glycerate. 2-Phospho-D-glycerate <=> 3-Phospho-D-glycerate (R01518, EC 5.4.2.12). Catalysed by 2,3-bisphosphoglycerate-independent phosphoglycerate mutase: A6J80_12265.
Step 5: 2-Phospho-D-glycerate <=> Phosphoenolpyruvate. 2-Phospho-D-glycerate <=> Phosphoenolpyruvate + H2O (R00658, EC 4.2.1.11). Catalysed by enolase 1/2/3: A6J80_18105.
Step 6: Phosphoenolpyruvate => Pyruvate. ATP + Pyruvate <=> ADP + Phosphoenolpyruvate (R00200, EC 2.7.1.40). Catalysed by pyruvate kinase: pyk (A6J80_12335).

[Reaction sequence 6]
Step 1: L-Glutamate => N-Acetyl-L-glutamate. Acetyl-CoA + L-Glutamate <=> CoA + N-Acetyl-L-glutamate (R00259, EC 2.3.1.1). Catalysed by glutamate N-acetyltransferase / amino-acid N-acetyltransferase: A6J80_11545; N-acetylglutamate synthase: A6J80_13645.
Step 2: N-Acetyl-L-glutamate => N-Acetyl-L-glutamate 5-phosphate. ATP + N-Acetyl-L-glutamate <=> ADP + N-Acetyl-L-glutamate 5-phosphate (R02649, EC 2.7.2.8). Catalysed by acetylglutamate kinase: argB (A6J80_13570).
Step 3: N-Acetyl-L-glutamate 5-phosphate => N-Acetyl-L-glutamate 5-semialdehyde. N-Acetyl-L-glutamate 5-semialdehyde + Orthophosphate + NADP+ <=> N-Acetyl-L-glutamate 5-phosphate + NADPH + H+ (R03443, EC 1.2.1.38). Catalysed by N-acetyl-gamma-glutamyl-phosphate reductase: argC (A6J80_08925).
Step 4: N-Acetyl-L-glutamate 5-semialdehyde => N-Acetylornithine. N-Acetylornithine + 2-Oxoglutarate <=> N-Acetyl-L-glutamate 5-semialdehyde + L-Glutamate (R02283, EC 2.6.1.11). Catalysed by acetylornithine/N-succinyldiaminopimelate aminotransferase: A6J80_07355.
Step 5: N-Acetylornithine => L-Ornithine. N-Acetylornithine + L-Glutamate <=> L-Ornithine + N-Acetyl-L-glutamate (R02282, EC 2.3.1.35). Catalysed by glutamate N-acetyltransferase / amino-acid N-acetyltransferase: A6J80_11545.

[Reaction sequence 7]
Step 1: D-Fructose 6-phosphate + D-Glyceraldehyde 3-phosphate <=> D-Erythrose 4-phosphate + D-Xylulose 5-phosphate (R01067, EC 2.2.1.1). Catalysed by transketolase: tkt (A6J80_09160), tkt (A6J80_11680), tkt (A6J80_19155).
Step 2: D-Erythrose 4-phosphate + D-Fructose 6-phosphate <=> Sedoheptulose 7-phosphate + D-Glyceraldehyde 3-phosphate. Sedoheptulose 7-phosphate + D-Glyceraldehyde 3-phosphate <=> D-Erythrose 4-phosphate + D-Fructose 6-phosphate (R08575, EC 2.2.1.2). Catalysed by transaldolase: fsa (A6J80_09150), fsa (A6J80_12315).
Step 3: Sedoheptulose 7-phosphate + D-Glyceraldehyde 3-phosphate <=> D-Ribose 5-phosphate + D-Xylulose 5-phosphate (R01641, EC 2.2.1.1). Catalysed by transketolase: tkt.
Step 4: D-Xylulose 5-phosphate <=> D-Ribulose 5-phosphate. D-Ribulose 5-phosphate <=> D-Xylulose 5-phosphate (R01529, EC 5.1.3.1). Catalysed by ribulose-phosphate 3-epimerase: A6J80_11705.
Step 5: D-Ribulose 5-phosphate <=> D-Ribose 5-phosphate. D-Ribose 5-phosphate <=> D-Ribulose 5-phosphate (R01056, EC 5.3.1.6). Catalysed by ribose 5-phosphate isomerase A: A6J80_02620.

[Reaction sequence 8]
Step 1: 3-Phospho-D-glycerate <=> 3-Phosphonooxypyruvate. 3-Phospho-D-glycerate + NAD+ <=> 3-Phosphonooxypyruvate + NADH + H+ (R01513, EC 1.1.1.95). Catalysed by D-3-phosphoglycerate dehydrogenase / 2-oxoglutarate reductase: A6J80_07765, A6J80_12630, A6J80_19525, A6J80_19685.
Step 2: 3-Phosphonooxypyruvate <=> O-Phospho-L-serine. O-Phospho-L-serine + 2-Oxoglutarate <=> 3-Phosphonooxypyruvate + L-Glutamate (R04173, EC 2.6.1.52). Catalysed by phosphoserine aminotransferase: A6J80_07770.
Step 3: O-Phospho-L-serine => L-Serine. O-Phospho-L-serine + H2O <=> L-Serine + Orthophosphate (R00582, EC 3.1.3.3). Catalysed by phosphoserine phosphatase: serB (A6J80_07775).

[Reaction sequence 9]
Step 1: Oxaloacetate + Acetyl-CoA => Citrate. Citrate + CoA <=> Acetyl-CoA + H2O + Oxaloacetate (R00351, EC 2.3.3.1). Catalysed by citrate synthase: gltA (A6J80_04310).
Step 2: Citrate => Isocitrate. Citrate <=> cis-Aconitate + H2O (R01325, EC 4.2.1.3). Catalysed by aconitate hydratase: acnA (A6J80_14350). Then: Isocitrate <=> cis-Aconitate + H2O (R01900, EC 4.2.1.3). Catalysed by aconitate hydratase: acnA. Alternatively: Citrate <=> Isocitrate (R01324, EC 4.2.1.3). Catalysed by aconitate hydratase: acnA.
Step 3: Isocitrate => 2-Oxoglutarate. Isocitrate + NADP+ <=> Oxalosuccinate + NADPH + H+ (R01899, EC 1.1.1.42). Catalysed by isocitrate dehydrogenase: A6J80_13710. Then: Oxalosuccinate <=> 2-Oxoglutarate + CO2 (R00268, EC 1.1.1.42). Catalysed by isocitrate dehydrogenase: A6J80_13710. Alternatively: Isocitrate + NADP+ <=> 2-Oxoglutarate + CO2 + NADPH + H+ (R00267, EC 1.1.1.42). Catalysed by isocitrate dehydrogenase: A6J80_13710.

[Reaction sequence 10]
Step 1: L-Glutamate => L-Glutamyl 5-phosphate. ATP + L-Glutamate <=> ADP + L-Glutamyl 5-phosphate (R00239, EC 2.7.2.11). Catalysed by glutamate 5-kinase: A6J80_18130.
Step 2: L-Glutamyl 5-phosphate => L-Glutamate 5-semialdehyde. L-Glutamate 5-semialdehyde + Orthophosphate + NADP+ <=> L-Glutamyl 5-phosphate + NADPH + H+ (R03313, EC 1.2.1.41). Catalysed by glutamate-5-semialdehyde dehydrogenase: A6J80_04650.
Step 3: L-Glutamate 5-semialdehyde => (S)-1-Pyrroline-5-carboxylate. L-Glutamate 5-semialdehyde <=> (S)-1-Pyrroline-5-carboxylate + H2O (R03314). Non-enzymatic.
Step 4: (S)-1-Pyrroline-5-carboxylate => L-Proline. L-Proline + NADP+ <=> (S)-1-Pyrroline-5-carboxylate + NADPH + H+ (R01251, EC 1.5.1.2). Catalysed by pyrroline-5-carboxylate reductase: A6J80_06220, A6J80_09285.

[Reaction sequence 11]
Step 1: Carbamoyl phosphate + L-Ornithine => L-Citrulline. Carbamoyl phosphate + L-Ornithine <=> Orthophosphate + L-Citrulline (R01398, EC 2.1.3.3). Catalysed by ornithine carbamoyltransferase: argF (A6J80_07350).
Step 2: L-Citrulline + L-Aspartate => N-(L-Arginino)succinate. ATP + L-Citrulline + L-Aspartate <=> AMP + Diphosphate + N-(L-Arginino)succinate (R01954, EC 6.3.4.5). Catalysed by argininosuccinate synthase: A6J80_06540.
Step 3: N-(L-Arginino)succinate => L-Arginine + Fumarate. N-(L-Arginino)succinate <=> Fumarate + L-Arginine (R01086, EC 4.3.2.1). Catalysed by argininosuccinate lyase: argH (A6J80_07270).

[Reaction sequence 12]
Step 1: L-Serine => O-Acetyl-L-serine. L-Serine + Acetyl-CoA <=> O-Acetyl-L-serine + CoA (R00586, EC 2.3.1.30). Catalysed by serine O-acetyltransferase: A6J80_01330, cysE (A6J80_04970), A6J80_19075.
Step 2: O-Acetyl-L-serine + Hydrogen sulfide => L-Cysteine. O-Acetyl-L-serine + Hydrogen sulfide <=> L-Cysteine + Acetate (R00897, EC 2.5.1.47). Catalysed by cysteine synthase: cysK (A6J80_01170), A6J80_13595.

[Reaction sequence 13 (genes listed for only part of it)]
Step 1: L-Aspartate => 4-Phospho-L-aspartate. Reaction R00480 (A6J80_15395), as in step 1 of reaction sequence 2.
Step 2: 4-Phospho-L-aspartate => L-Aspartate 4-semialdehyde. Reaction R02291 (A6J80_09410), as in step 2 of reaction sequence 2.
Step 3: L-Aspartate 4-semialdehyde => L-Homoserine. L-Homoserine + NAD+ <=> L-Aspartate 4-semialdehyde + NADH + H+ (R01773, EC 1.1.1.3). Catalysed by homoserine dehydrogenase: A6J80_17665. Alternatively: L-Homoserine + NADP+ <=> L-Aspartate 4-semialdehyde + NADPH + H+ (R01775, EC 1.1.1.3). Catalysed by homoserine dehydrogenase: A6J80_17665.
Step 4: L-Homoserine => O-Succinyl-L-homoserine. Succinyl-CoA + L-Homoserine <=> CoA + O-Succinyl-L-homoserine (R01777, EC 2.3.1.46). Catalysed by homoserine O-succinyltransferase/O-acetyltransferase: A6J80_04630.
Step 5: O-Succinyl-L-homoserine => L-Cystathionine. Reaction R03260. No gene is listed for this step.
Step 6: From the product of step 3: L-Homoserine => O-Phospho-L-homoserine. Reaction R01771. No gene is listed for this step.
Step 7: O-Phospho-L-homoserine => L-Cystathionine. Reaction R13363. No gene is listed for this step.
Step 8: L-Cystathionine => L-Homocysteine. L-Cystathionine + H2O <=> L-Homocysteine + Ammonia + Pyruvate (R01286, EC 4.4.1.13). Catalysed by cysteine-S-conjugate beta-lyase: metC (A6J80_20810), metC (A6J80_20875); cysteine-S-conjugate beta-lyase: A6J80_06890.
Step 9: L-Homocysteine => L-Methionine. 5-Methyltetrahydrofolate + L-Homocysteine <=> Tetrahydrofolate + L-Methionine (R00946, EC 2.1.1.13). Catalysed by 5-methyltetrahydrofolate--homocysteine methyltransferase: A6J80_03160, A6J80_15095. Alternatively: 5-Methyltetrahydropteroyltri-L-glutamate + L-Homocysteine <=> Tetrahydropteroyltri-L-glutamate + L-Methionine (R04405, EC 2.1.1.14). Catalysed by 5-methyltetrahydropteroyltriglutamate--homocysteine methyltransferase: A6J80_20730.

[Reaction sequence 14 (genes listed for only part of it)]
Step 1: 5-Phospho-alpha-D-ribose 1-diphosphate => 1-(5-Phospho-D-ribosyl)-ATP. 1-(5-Phospho-D-ribosyl)-ATP + Diphosphate <=> ATP + 5-Phospho-alpha-D-ribose 1-diphosphate (R01071, EC 2.4.2.17). Catalysed by ATP phosphoribosyltransferase: A6J80_12965; ATP phosphoribosyltransferase regulatory subunit: A6J80_12960.
Step 2: 1-(5-Phospho-D-ribosyl)-ATP => Phosphoribosyl-AMP. 1-(5-Phospho-D-ribosyl)-ATP + H2O <=> Phosphoribosyl-AMP + Diphosphate (R04035, EC 3.6.1.31). Catalysed by phosphoribosyl-ATP pyrophosphohydrolase: A6J80_06340.
Step 3: Phosphoribosyl-AMP => 5-(5-Phospho-D-ribosylaminoformimino)-1-(5-phosphoribosyl)-imidazole-4-carboxamide. Phosphoribosyl-AMP + H2O <=> 5-(5-Phospho-D-ribosylaminoformimino)-1-(5-phosphoribosyl)-imidazole-4-carboxamide (R04037, EC 3.5.4.19). Catalysed by phosphoribosyl-AMP cyclohydrolase: A6J80_18000.
Step 4: 5-(5-Phospho-D-ribosylaminoformimino)-1-(5-phosphoribosyl)-imidazole-4-carboxamide <=> N-(5'-Phospho-D-1'-ribulosylformimino)-5-amino-1-(5''-phospho-D-ribosyl)-4-imidazolecarboxamide (R04640, EC 5.3.1.16). Catalysed by phosphoribosylformimino-5-aminoimidazole carboxamide ribotide isomerase: A6J80_06330.
Step 5: N-(5'-Phospho-D-1'-ribulosylformimino)-5-amino-1-(5''-phospho-D-ribosyl)-4-imidazolecarboxamide => D-erythro-1-(Imidazol-4-yl)glycerol 3-phosphate. N-(5'-Phospho-D-1'-ribulosylformimino)-5-amino-1-(5''-phospho-D-ribosyl)-4-imidazolecarboxamide + L-Glutamine <=> D-erythro-1-(Imidazol-4-yl)glycerol 3-phosphate + 1-(5'-Phosphoribosyl)-5-amino-4-imidazolecarboxamide + L-Glutamate (R04558, EC 4.3.2.10). Catalysed by imidazole glycerol-phosphate synthase subunit HisF: A6J80_06335; imidazole glycerol-phosphate synthase subunit HisH: A6J80_06320.
Step 6: D-erythro-1-(Imidazol-4-yl)glycerol 3-phosphate => 3-(Imidazol-4-yl)-2-oxopropyl phosphate. D-erythro-1-(Imidazol-4-yl)glycerol 3-phosphate <=> 3-(Imidazol-4-yl)-2-oxopropyl phosphate + H2O (R03457, EC 4.2.1.19). Catalysed by imidazoleglycerol-phosphate dehydratase: A6J80_06315.
Step 7: 3-(Imidazol-4-yl)-2-oxopropyl phosphate => L-Histidinol phosphate. L-Histidinol phosphate + 2-Oxoglutarate <=> 3-(Imidazol-4-yl)-2-oxopropyl phosphate + L-Glutamate (R03243, EC 2.6.1.9). Catalysed by histidinol-phosphate aminotransferase: A6J80_06870, A6J80_17640.
Step 8: L-Histidinol phosphate => L-Histidinol. Reaction R03013. No gene is listed for this step.
Step 9: L-Histidinol => L-Histidinal. L-Histidinol + NAD+ <=> L-Histidinal + NADH + H+ (R03012, EC 1.1.1.23). Catalysed by histidinol dehydrogenase: hisD (A6J80_12865).
Step 10: L-Histidinal => L-Histidine. L-Histidinal + H2O + NAD+ <=> L-Histidine + NADH + H+ (R01163, EC 1.1.1.23). Catalysed by histidinol dehydrogenase: hisD.

[Reaction sequence 15]
Step 1: Chorismate <=> Prephenate (R01715, EC 5.4.99.5). Catalysed by chorismate mutase: A6J80_12680.
Step 2: Prephenate => Phenylpyruvate. Prephenate <=> Phenylpyruvate + H2O + CO2 (R01373, EC 4.2.1.51). Catalysed by prephenate dehydratase: A6J80_03175.
Step 3: Phenylpyruvate => L-Phenylalanine. L-Phenylalanine + 2-Oxoglutarate <=> Phenylpyruvate + L-Glutamate (R00694, EC 2.6.1.1, 2.6.1.9). Catalysed by aspartate aminotransferase: A6J80_16010; aspartate aminotransferase: A6J80_12475; histidinol-phosphate aminotransferase: A6J80_06870, A6J80_17640.

[Reaction sequence 16]
Step 1: Chorismate => Prephenate. Reaction R01715 (A6J80_12680), as in step 1 of reaction sequence 15.
Step 2: Prephenate => 3-(4-Hydroxyphenyl)pyruvate. Prephenate + NAD+ <=> 3-(4-Hydroxyphenyl)pyruvate + CO2 + NADH + H+ (R01728, EC 1.3.1.12). Catalysed by cyclohexadieny/prephenate dehydrogenase: A6J80_17645; prephenate dehydrogenase: A6J80_22410.
Step 3: 3-(4-Hydroxyphenyl)pyruvate => L-Tyrosine. L-Tyrosine + 2-Oxoglutarate <=> 3-(4-Hydroxyphenyl)pyruvate + L-Glutamate (R00734, EC 2.6.1.1, 2.6.1.9). Catalysed by aspartate aminotransferase: A6J80_16010; aspartate aminotransferase: A6J80_12475; histidinol-phosphate aminotransferase: A6J80_06870, A6J80_17640.

[Reaction sequence 17 (genes listed for only part of it)]
Step 1: Pyruvate => (R)-2-Methylmalate. Reaction R07399. No gene is listed for this step.
Step 2: (R)-2-Methylmalate => 2-Methylmaleate. (R)-2-Methylmalate <=> 2-Methylmaleate + H2O (R03896, EC 4.2.1.35). Catalysed by 3-isopropylmalate/(R)-2-methylmalate dehydratase large subunit: leuC (A6J80_12170); 3-isopropylmalate/(R)-2-methylmalate dehydratase small subunit: leuD (A6J80_12160).
Step 3: 2-Methylmaleate => D-erythro-3-Methylmalate. 2-Methylmaleate + H2O <=> D-erythro-3-Methylmalate (R03898, EC 4.2.1.35). Catalysed by 3-isopropylmalate/(R)-2-methylmalate dehydratase large subunit: leuC; 3-isopropylmalate/(R)-2-methylmalate dehydratase small subunit: leuD.
Step 4: D-erythro-3-Methylmalate => 2-Oxobutanoate. 2-Oxobutanoate + CO2 + NADH + H+ <=> D-erythro-3-Methylmalate + NAD+ (R00994, EC 1.1.1.85). Catalysed by 3-isopropylmalate dehydrogenase: leuB (A6J80_08130).

[Further reactions]
- L-Threonine => 2-Oxobutanoate. L-Threonine <=> 2-Oxobutanoate + Ammonia (R00996, EC 4.3.1.19). Catalysed by threonine dehydratase: A6J80_06550, A6J80_21885.
- L-Methionine => S-Adenosyl-L-methionine. Orthophosphate + Diphosphate + S-Adenosyl-L-methionine <=> ATP + L-Methionine + H2O (R00177, EC 2.5.1.6). Catalysed by S-adenosylmethionine synthetase: A6J80_05470.
- S-Adenosyl-L-homocysteine => S-Ribosyl-L-homocysteine. S-Adenosyl-L-homocysteine + H2O <=> S-Ribosyl-L-homocysteine + Adenine (R00194, EC 3.2.2.9). Catalysed by adenosylhomocysteine nucleosidase: A6J80_09415.
- L-Arginine => L-Ornithine + Urea. L-Arginine + H2O <=> L-Ornithine + Urea (R00551, EC 3.5.3.1). Catalysed by arginase: rocF (A6J80_07380), rocF (A6J80_16530).
- O-Phospho-L-homoserine => L-Threonine. O-Phospho-L-homoserine + H2O <=> L-Threonine + Orthophosphate (R01466, EC 4.2.3.1). Catalysed by threonine synthase: A6J80_14750.
- D-Fructose 1,6-bisphosphate <=> D-Glyceraldehyde 3-phosphate. D-Fructose 1,6-bisphosphate <=> Glycerone phosphate + D-Glyceraldehyde 3-phosphate (R01068, EC 4.1.2.13). Catalysed by fructose-bisphosphate aldolase, class II: A6J80_00830, A6J80_11685.
- L-Arogenate => L-Tyrosine. L-Arogenate + NAD+ <=> L-Tyrosine + CO2 + NADH + H+ (R00732, EC 1.3.1.43). Catalysed by cyclohexadieny/prephenate dehydrogenase: A6J80_17645.
- L-Arogenate => L-Phenylalanine. L-Arogenate <=> L-Phenylalanine + H2O + CO2 (R00691, EC 4.2.1.51). Catalysed by prephenate dehydratase: A6J80_03175.
- D-Ribose 5-phosphate => 5-Phospho-alpha-D-ribose 1-diphosphate. ATP + D-Ribose 5-phosphate <=> AMP + 5-Phospho-alpha-D-ribose 1-diphosphate (R01049, EC 2.7.6.1). Catalysed by ribose-phosphate pyrophosphokinase: A6J80_05855.
- N6-(L-1,3-Dicarboxypropyl)-L-lysine => L-Lysine. N6-(L-1,3-Dicarboxypropyl)-L-lysine + NAD+ + H2O <=> L-Lysine + 2-Oxoglutarate + NADH + H+ (R00715, EC 1.5.1.7). Catalysed by saccharopine dehydrogenase (NAD+, L-lysine forming): A6J80_08360.
- Pyruvate => Oxaloacetate. ATP + Pyruvate + HCO3- <=> ADP + Orthophosphate + Oxaloacetate (R00344, EC 6.4.1.1). Catalysed by pyruvate carboxylase: A6J80_05205.
- 3-Methyl-2-oxobutanoic acid => alpha-Isopropylmalate. alpha-Isopropylmalate + CoA <=> Acetyl-CoA + 3-Methyl-2-oxobutanoic acid + H2O (R01213, EC 2.3.3.13). Catalysed by 2-isopropylmalate synthase: A6J80_03775, A6J80_18095.
- alpha-Isopropylmalate => (2R,3S)-3-Isopropylmalate. (2R,3S)-3-Isopropylmalate <=> alpha-Isopropylmalate (R10170, EC 4.2.1.33). Catalysed by 3-isopropylmalate/(R)-2-methylmalate dehydratase large subunit: leuC; 3-isopropylmalate/(R)-2-methylmalate dehydratase small subunit: leuD.
- (2R,3S)-3-Isopropylmalate => 4-Methyl-2-oxopentanoate. (2R,3S)-3-Isopropylmalate + NAD+ <=> 4-Methyl-2-oxopentanoate + CO2 + NADH + H+ (R10052, EC 1.1.1.85). Catalysed by 3-isopropylmalate dehydrogenase: leuB.
- L-Aspartate <=> Oxaloacetate. L-Aspartate + 2-Oxoglutarate <=> Oxaloacetate + L-Glutamate (R00355, EC 2.6.1.1). Catalysed by aspartate aminotransferase: A6J80_16010; aspartate aminotransferase: A6J80_12475.
- L-Glutamate => L-Glutamine. ATP + L-Glutamate + Ammonia <=> ADP + Orthophosphate + L-Glutamine (R00253, EC 6.3.1.2). Catalysed by glutamine synthetase: glnT (A6J80_01560), A6J80_04035, A6J80_04370, glnA (A6J80_04395).
- L-Glutamine => L-Glutamate. 2 L-Glutamate + NADP+ <=> L-Glutamine + 2-Oxoglutarate + NADPH + H+ (R00114, EC 1.4.1.13). Catalysed by glutamate synthase (NADPH) large chain: A6J80_06600; glutamate synthase (NADPH) small chain: A6J80_06590.
- L-Threonine <=> Glycine. L-Threonine <=> Glycine + Acetaldehyde (R00751, EC 4.1.2.48). Catalysed by threonine aldolase: A6J80_02640.
- Glycine <=> L-Serine. 5,10-Methylenetetrahydrofolate + Glycine + H2O <=> Tetrahydrofolate + L-Serine (R00945, EC 2.1.2.1). Catalysed by glycine hydroxymethyltransferase: glyA (A6J80_15705).
- L-Serine => Pyruvate. L-Serine <=> Pyruvate + Ammonia (R00220, EC 4.3.1.17, 4.3.1.19). Catalysed by L-serine dehydratase: A6J80_05145; threonine dehydratase: A6J80_06550, A6J80_21885.
- L-Ornithine => L-Proline. L-Ornithine <=> L-Proline + Ammonia (R00671, EC 4.3.1.12). Catalysed by ornithine cyclodeaminase: A6J80_16535.
- (S)-1-Pyrroline-5-carboxylate => L-Proline. L-Proline + NAD+ <=> (S)-1-Pyrroline-5-carboxylate + NADH + H+ (R01248, EC 1.5.1.2). Catalysed by pyrroline-5-carboxylate reductase: A6J80_06220, A6J80_09285.
- O-Phospho-L-serine => L-Cysteine. O-Phospho-L-serine + Hydrogen sulfide <=> L-Cysteine + Orthophosphate (R07274, EC 2.5.1.47). Catalysed by cysteine synthase: cysK, A6J80_13595.
- L-Histidinol => L-Histidine. L-Histidinol + 2 NAD+ + H2O <=> L-Histidine + 2 NADH + 2 H+ (R01158, EC 1.1.1.23). Catalysed by histidinol dehydrogenase: hisD.
- L-Leucine <=> 4-Methyl-2-oxopentanoate. L-Leucine + 2-Oxoglutarate <=> 4-Methyl-2-oxopentanoate + L-Glutamate (R01090, EC 2.6.1.42). Catalysed by branched-chain amino acid aminotransferase: A6J80_11520, A6J80_20565.

This pathway is Biosynthesis of amino acids - Paracoccus yeei.
KEGG pathway pye01230
Class: Pathway map

[Modules complete in this genome]
- Valine/isoleucine biosynthesis, pyruvate => valine / 2-oxobutanoate => isoleucine (M00019)
- Serine biosynthesis, glycerate-3P => serine (M00020)
- Cysteine biosynthesis, serine => cysteine (M00021)
- Shikimate pathway, phosphoenolpyruvate + erythrose-4P => chorismate (M00022)
- Tryptophan biosynthesis, chorismate => tryptophan (M00023)
- Ornithine biosynthesis, glutamate => ornithine (M00028)
- Citrate cycle, first carbon oxidation, oxaloacetate => 2-oxoglutarate (M00010)
- Glycolysis, core module involving three-carbon compounds (M00002)
- PRPP biosynthesis, ribose-5P => PRPP (M00005)
- Pentose phosphate pathway, non-oxidative phase, fructose-6P => ribose-5P (M00007)
- Proline biosynthesis, glutamate => proline (M00015)
- Lysine biosynthesis, succinyl-DAP pathway, aspartate => lysine (M00016)
- Isoleucine biosynthesis, threonine => 2-oxobutanoate => isoleucine (M00570)
- Leucine biosynthesis, 2-oxoisovalerate => 2-oxoisocaproate (M00432)
- Arginine biosynthesis, ornithine => arginine (M00844)
